One subsystem of lb-wt_transition_phaseContext_Model (extrevaro/e-merlin), a genome-scale metabolic model of Pseudomonas putida KT2440: 5 reactions and 6 genes.
The model file names no subsystems; reactions are grouped by the subsystem or pathway that their identifiers have in BiGG, VMH, KEGG or MetaCyc, so a group may be only a fragment of its pathway.

1. Formaldehyde extrusion  pp
   Formaldehyde [cytosol] + H+ [periplasm] → Formaldehyde [periplasm] + H+ [cytosol]
   Genes: PP_2647 or PP_3658

2. Phenylethanol extrusiont via ABC system
   ATP C10H12N5O13P3 [cytosol] + H2O [cytosol] + Phenylethyl alcohol [cytosol] → ADP C10H12N5O10P2 [cytosol] + H+ [cytosol] + Phosphate [cytosol] + Phenylethyl alcohol [extracellular space]
   Genes: PP_2667 and PP_2668 and PP_2669

3. Toluene  transport out via proton antiport  cytosolperiplasm
   H+ [periplasm] + Toluene [cytosol] → H+ [cytosol] + Toluene [periplasm]
   Genes: PP_3588

4. Tetracycline Efflux  MSF
   H+ [periplasm] + Tetracycline [cytosol] → H+ [cytosol] + Tetracycline [periplasm]
   Genes: PP_3588

5. Chloramphenicol extrusion via ABC system
   ATP C10H12N5O13P3 [cytosol] + Chloramphenicol [cytosol] + H2O [cytosol] → ADP C10H12N5O10P2 [cytosol] + Chloramphenicol [extracellular space] + H+ [cytosol] + Phosphate [cytosol]
   Genes: PP_2667 and PP_2668 and PP_2669

Genes: PP_2647, PP_3658, PP_2667, PP_2668, PP_2669, PP_3588

Subsystem: Transport, solvent extrusion